Pathway: Inositol phosphate metabolism - Pseudomonas syringae CC1557
KEGG pathway psyr00562
Organism: Pseudomonas syringae CC1557 (Prokaryotes > Bacteria > other Gammaproteobacteria > Pseudomonas)
The steps and any description are KEGG's general ones. This genome's genes are matched to them by orthology.
Class: Metabolism > Carbohydrate metabolism

Reactions:
* 1D-myo-Inositol 3-phosphate => myo-Inositol. 1D-myo-Inositol 3-phosphate + H2O <=> myo-Inositol + Orthophosphate (R01187, EC 3.1.3.25). Catalysed by myo-inositol-1(or 4)-monophosphatase: N018_19530, N018_03190.
* Inositol 1-phosphate => myo-Inositol. Inositol 1-phosphate + H2O <=> myo-Inositol + Orthophosphate (R01185, EC 3.1.3.25). Catalysed by myo-inositol-1(or 4)-monophosphatase: N018_19530, N018_03190.
* myo-Inositol <=> 2,4,6/3,5-Pentahydroxycyclohexanone. myo-Inositol + NAD+ <=> 2,4,6/3,5-Pentahydroxycyclohexanone + NADH + H+ (R01183, EC 1.1.1.18). Catalysed by myo-inositol 2-dehydrogenase / D-chiro-inositol 1-dehydrogenase: N018_16400.
* 2,4,6/3,5-Pentahydroxycyclohexanone <=> 3D-3,5/4-Trihydroxycyclohexane-1,2-dione. 2,4,6/3,5-Pentahydroxycyclohexanone <=> 3D-3,5/4-Trihydroxycyclohexane-1,2-dione + H2O (R02782, EC 4.2.1.44). Catalysed by inosose dehydratase: N018_16425.
* 3D-3,5/4-Trihydroxycyclohexane-1,2-dione => 5-Deoxy-D-glucuronate. 3D-3,5/4-Trihydroxycyclohexane-1,2-dione + H2O <=> 5-Deoxy-D-glucuronate (R08603, EC 3.7.1.22). Catalysed by 3D-(3,5/4)-trihydroxycyclohexane-1,2-dione acylhydrolase (decyclizing): N018_16405.
* 5-Deoxy-D-glucuronate <=> 2-Deoxy-5-keto-D-gluconic acid (R08503, EC 5.3.1.30). Catalysed by 5-deoxy-glucuronate isomerase: N018_16420.
* 2-Deoxy-5-keto-D-gluconic acid => 2-Deoxy-5-keto-D-gluconic acid 6-phosphate. 2-Deoxy-5-keto-D-gluconic acid + ATP <=> 2-Deoxy-5-keto-D-gluconic acid 6-phosphate + ADP (R05661, EC 2.7.1.92). Catalysed by 5-dehydro-2-deoxygluconokinase: N018_16430.
* 3-Oxopropanoate => Acetyl-CoA. 3-Oxopropanoate + CoA + NAD+ <=> Acetyl-CoA + CO2 + NADH + H+ (R00705, EC 1.2.1.18, 1.2.1.27). Catalysed by malonate-semialdehyde dehydrogenase (acetylating) / methylmalonate-semialdehyde dehydrogenase: N018_16415, N018_03800, N018_03880.
* 3-Oxopropanoate => Acetyl-CoA. 3-Oxopropanoate + CoA + NADP+ <=> Acetyl-CoA + CO2 + NADPH + H+ (R00706, EC 1.2.1.18). Catalysed by malonate-semialdehyde dehydrogenase (acetylating) / methylmalonate-semialdehyde dehydrogenase: N018_16415, N018_03800, N018_03880.
* Glycerone phosphate => D-Glyceraldehyde 3-phosphate. D-Glyceraldehyde 3-phosphate <=> Glycerone phosphate (R01015, EC 5.3.1.1). Catalysed by triosephosphate isomerase (TIM): N018_04285.
* myo-Inositol 4-phosphate => myo-Inositol. myo-Inositol 4-phosphate + H2O <=> myo-Inositol + Orthophosphate (R01186, EC 3.1.3.25). Catalysed by myo-inositol-1(or 4)-monophosphatase: N018_19530, N018_03190.
* Phytic acid => D-myo-Inositol 1,2,4,5,6-pentakisphosphate. Phytic acid + H2O <=> D-myo-Inositol 1,2,4,5,6-pentakisphosphate + Orthophosphate (R03371, EC 3.1.3.8). Catalysed by 3-phytase: N018_11080.
* 1D-chiro-Inositol <=> 1-Keto-D-chiro-inositol. 1D-chiro-Inositol + NAD+ <=> 1-Keto-D-chiro-inositol + NADH + H+ (R09951, EC 1.1.1.369). Catalysed by myo-inositol 2-dehydrogenase / D-chiro-inositol 1-dehydrogenase: N018_16400.
* 1-Keto-D-chiro-inositol <=> 2,4,6/3,5-Pentahydroxycyclohexanone (R09952, EC 5.3.99.11). Catalysed by 2-keto-myo-inositol isomerase: N018_16410.
